A KEGG organism pathway
Organism: Bradyrhizobium sp. ORS 278 (Prokaryotes > Bacteria > Alphaproteobacteria > Bradyrhizobium)
Derived from the reference map by orthology, which does not show that the pathway is active here.

## Reaction sequence 1
1) CO2 + D-Ribulose 1,5-bisphosphate => 3-Phospho-D-glycerate. D-Ribulose 1,5-bisphosphate + CO2 + H2O <=> 2 3-Phospho-D-glycerate (R00024, EC 4.1.1.39). Catalysed by ribulose-bisphosphate carboxylase large chain: cbbL (BRADO1659), cbbL (BRADO2274); ribulose-bisphosphate carboxylase small chain: cbbS (BRADO1660), cbbS (BRADO2275).
2) 3-Phospho-D-glycerate <=> 3-Phospho-D-glyceroyl phosphate. ATP + 3-Phospho-D-glycerate <=> ADP + 3-Phospho-D-glyceroyl phosphate (R01512, EC 2.7.2.3). Catalysed by phosphoglycerate kinase: cbbK (BRADO1122).
3) 3-Phospho-D-glyceroyl phosphate <=> D-Glyceraldehyde 3-phosphate. D-Glyceraldehyde 3-phosphate + Orthophosphate + NAD+ <=> 3-Phospho-D-glyceroyl phosphate + NADH + H+ (R01061, EC 1.2.1.12). Catalysed by glyceraldehyde 3-phosphate dehydrogenase (phosphorylating): cbbG (BRADO1124).
4) D-Glyceraldehyde 3-phosphate <=> Glycerone phosphate (R01015, EC 5.3.1.1). Catalysed by triosephosphate isomerase (TIM): tpiA (BRADO4107).
5) D-Glyceraldehyde 3-phosphate + Glycerone phosphate <=> D-Fructose 1,6-bisphosphate. D-Fructose 1,6-bisphosphate <=> Glycerone phosphate + D-Glyceraldehyde 3-phosphate (R01068, EC 4.1.2.13). Catalysed by fructose-bisphosphate aldolase, class II: cbbA (BRADO1120), cbbA (BRADO1658).
6) D-Fructose 1,6-bisphosphate => D-Fructose 6-phosphate. D-Fructose 1,6-bisphosphate + H2O <=> D-Fructose 6-phosphate + Orthophosphate (R00762, EC 3.1.3.11). Catalysed by fructose-1,6-bisphosphatase I: cbbF (BRADO1655); fructose-1,6-bisphosphatase II / sedoheptulose-1,7-bisphosphatase: glpX (BRADO3573).
7) D-Fructose 6-phosphate + D-Glyceraldehyde 3-phosphate <=> D-Erythrose 4-phosphate + D-Xylulose 5-phosphate (R01067, EC 2.2.1.1). Catalysed by transketolase: cbbT (BRADO1126), cbbT (BRADO1657), BRADO4763, BRADO4764, BRADO5169, BRADO5170.
8) D-Erythrose 4-phosphate + Glycerone phosphate => Sedoheptulose 1,7-bisphosphate. Sedoheptulose 1,7-bisphosphate <=> Glycerone phosphate + D-Erythrose 4-phosphate (R01829, EC 4.1.2.13). Catalysed by fructose-bisphosphate aldolase, class II: cbbA.
9) From the product of step 7: D-Erythrose 4-phosphate + D-Fructose 6-phosphate <=> Sedoheptulose 7-phosphate + D-Glyceraldehyde 3-phosphate. Sedoheptulose 7-phosphate + D-Glyceraldehyde 3-phosphate <=> D-Erythrose 4-phosphate + D-Fructose 6-phosphate (R08575, EC 2.2.1.2). Catalysed by transaldolase / glucose-6-phosphate isomerase: BRADO5809.
10) From the product of step 8: Sedoheptulose 1,7-bisphosphate => Sedoheptulose 7-phosphate. Sedoheptulose 1,7-bisphosphate + H2O <=> Sedoheptulose 7-phosphate + Orthophosphate (R01845, EC 3.1.3.11, 3.1.3.37). Catalysed by fructose-1,6-bisphosphatase II / sedoheptulose-1,7-bisphosphatase: glpX.
11) Sedoheptulose 7-phosphate + D-Glyceraldehyde 3-phosphate <=> D-Ribose 5-phosphate + D-Xylulose 5-phosphate (R01641, EC 2.2.1.1). Catalysed by transketolase: cbbT, BRADO4763, BRADO4764, BRADO5169, BRADO5170.
12) D-Ribose 5-phosphate <=> D-Ribulose 5-phosphate (R01056, EC 5.3.1.6). Catalysed by ribose 5-phosphate isomerase A: rpiA (BRADO4714).
13) From the product of step 11: D-Xylulose 5-phosphate <=> D-Ribulose 5-phosphate. D-Ribulose 5-phosphate <=> D-Xylulose 5-phosphate (R01529, EC 5.1.3.1). Catalysed by ribulose-phosphate 3-epimerase: rpe (BRADO2842).
14) D-Ribulose 5-phosphate => D-Ribulose 1,5-bisphosphate. ATP + D-Ribulose 5-phosphate <=> ADP + D-Ribulose 1,5-bisphosphate (R01523, EC 2.7.1.19). Catalysed by phosphoribulokinase: cbbP (BRADO1656).

## Reaction sequence 2
1) beta-D-Glucose 6-phosphate => D-Glucono-1,5-lactone 6-phosphate. beta-D-Glucose 6-phosphate + NADP+ <=> D-Glucono-1,5-lactone 6-phosphate + NADPH + H+ (R02736, EC 1.1.1.363, 1.1.1.49). Catalysed by glucose-6-phosphate 1-dehydrogenase: zwf (BRADO5811). Alternatively: beta-D-Glucose 6-phosphate + NAD+ <=> D-Glucono-1,5-lactone 6-phosphate + NADH + H+ (R10907, EC 1.1.1.363). Catalysed by glucose-6-phosphate 1-dehydrogenase: zwf.
2) D-Glucono-1,5-lactone 6-phosphate => 6-Phospho-D-gluconate. D-Glucono-1,5-lactone 6-phosphate + H2O <=> 6-Phospho-D-gluconate (R02035, EC 3.1.1.31). Catalysed by 6-phosphogluconolactonase: BRADO5812; 6-phosphogluconolactonase: conserved hypothetical protein (BRADO5790).
3) 6-Phospho-D-gluconate => D-Ribulose 5-phosphate. 6-Phospho-D-gluconate + NADP+ <=> D-Ribulose 5-phosphate + CO2 + NADPH + H+ (R01528, EC 1.1.1.44). Catalysed by 6-phosphogluconate dehydrogenase: BRADO5810. Alternatively: 6-Phospho-D-gluconate + NAD+ <=> D-Ribulose 5-phosphate + CO2 + NADH + H+ (R10221, EC 1.1.1.343). Catalysed by 6-phosphogluconate dehydrogenase: BRADO5810.
4) D-Ribulose 5-phosphate <=> D-Xylulose 5-phosphate. Reaction R01529 (rpe), as in step 13 of reaction sequence 1.
5) From the product of step 3: D-Ribulose 5-phosphate <=> D-Ribose 5-phosphate. Reaction R01056 (rpiA), as in step 12 of reaction sequence 1.
6) D-Ribose 5-phosphate + D-Xylulose 5-phosphate <=> Sedoheptulose 7-phosphate + D-Glyceraldehyde 3-phosphate. Reaction R01641 (cbbT, BRADO4763, BRADO4764, BRADO5169, BRADO5170), as in step 11 of reaction sequence 1.
7) Sedoheptulose 7-phosphate + D-Glyceraldehyde 3-phosphate <=> D-Erythrose 4-phosphate + D-Fructose 6-phosphate. Reaction R08575 (BRADO5809), as in step 9 of reaction sequence 1.
8) D-Erythrose 4-phosphate + D-Xylulose 5-phosphate <=> D-Fructose 6-phosphate + D-Glyceraldehyde 3-phosphate. Reaction R01067 (cbbT, BRADO4763, BRADO4764, BRADO5169, BRADO5170), as in step 7 of reaction sequence 1.
9) D-Fructose 6-phosphate <=> alpha-D-Glucose 6-phosphate. alpha-D-Glucose 6-phosphate <=> D-Fructose 6-phosphate (R13199, EC 5.3.1.9). Catalysed by transaldolase / glucose-6-phosphate isomerase: BRADO5809.
10) alpha-D-Glucose 6-phosphate <=> beta-D-Glucose 6-phosphate (R02739, EC 5.3.1.9). Catalysed by transaldolase / glucose-6-phosphate isomerase: BRADO5809.

## Reaction sequence 3
1) alpha-D-Glucose => alpha-D-Glucose 6-phosphate. ATP + alpha-D-Glucose <=> ADP + alpha-D-Glucose 6-phosphate (R01786, EC 2.7.1.2). Catalysed by glucokinase: glk (BRADO1576).
2) alpha-D-Glucose 6-phosphate <=> D-Fructose 6-phosphate. Reaction R13199 (BRADO5809), as in step 9 of reaction sequence 2.
3) D-Fructose 6-phosphate => D-Fructose 1,6-bisphosphate. ATP + D-Fructose 6-phosphate <=> ADP + D-Fructose 1,6-bisphosphate (R00756, EC 2.7.1.11). Catalysed by 6-phosphofructokinase 2: BRADO1575.
4) D-Fructose 1,6-bisphosphate <=> Glycerone phosphate + D-Glyceraldehyde 3-phosphate. Reaction R01068 (cbbA), as in step 5 of reaction sequence 1.
5) Glycerone phosphate <=> D-Glyceraldehyde 3-phosphate. Reaction R01015 (tpiA), as in step 4 of reaction sequence 1.
6) D-Glyceraldehyde 3-phosphate <=> 3-Phospho-D-glyceroyl phosphate. Reaction R01061 (cbbG), as in step 3 of reaction sequence 1.
7) 3-Phospho-D-glyceroyl phosphate <=> 3-Phospho-D-glycerate. Reaction R01512 (cbbK), as in step 2 of reaction sequence 1.
8) 3-Phospho-D-glycerate <=> 2-Phospho-D-glycerate. 2-Phospho-D-glycerate <=> 3-Phospho-D-glycerate (R01518, EC 5.4.2.11). Catalysed by 2,3-bisphosphoglycerate-dependent phosphoglycerate mutase: gpmA (BRADO0157).
9) 2-Phospho-D-glycerate <=> Phosphoenolpyruvate. 2-Phospho-D-glycerate <=> Phosphoenolpyruvate + H2O (R00658, EC 4.2.1.11). Catalysed by enolase 1/2/3: eno (BRADO4094).
10) Phosphoenolpyruvate => Pyruvate. ATP + Pyruvate <=> ADP + Phosphoenolpyruvate (R00200, EC 2.7.1.40). Catalysed by pyruvate kinase: pyk (BRADO1185), ttuE (BRADO5093).

## Reaction sequence 4
1) Acetyl-CoA + Oxaloacetate <=> Citrate. Citrate + CoA <=> Acetyl-CoA + H2O + Oxaloacetate (R00351, EC 2.3.3.1). Catalysed by citrate synthase: BRADO0613, BRADO0614, gltA (BRADO4126).
2) Citrate => Isocitrate. Citrate <=> cis-Aconitate + H2O (R01325, EC 4.2.1.3). Catalysed by aconitate hydratase: acnA (BRADO0393). Then: Isocitrate <=> cis-Aconitate + H2O (R01900, EC 4.2.1.3). Catalysed by aconitate hydratase: acnA. Alternatively: Citrate <=> Isocitrate (R01324, EC 4.2.1.3). Catalysed by aconitate hydratase: acnA.
3) Isocitrate => 2-Oxoglutarate. Isocitrate + NADP+ <=> Oxalosuccinate + NADPH + H+ (R01899, EC 1.1.1.42). Catalysed by isocitrate dehydrogenase: icd (BRADO2759). Then: Oxalosuccinate <=> 2-Oxoglutarate + CO2 (R00268, EC 1.1.1.42). Catalysed by isocitrate dehydrogenase: icd. Alternatively: Isocitrate + NADP+ <=> 2-Oxoglutarate + CO2 + NADPH + H+ (R00267, EC 1.1.1.42). Catalysed by isocitrate dehydrogenase: icd.
4) 2-Oxoglutarate + Enzyme N6-(lipoyl)lysine => [Dihydrolipoyllysine-residue succinyltransferase] S-succinyldihydrolipoyllysine. 2-Oxoglutarate + Thiamin diphosphate <=> 3-Carboxy-1-hydroxypropyl-ThPP + CO2 (R00621, EC 1.2.4.2). Catalysed by 2-oxoglutarate dehydrogenase E1 component: sucA (BRADO0406). Then: 3-Carboxy-1-hydroxypropyl-ThPP + Enzyme N6-(lipoyl)lysine <=> [Dihydrolipoyllysine-residue succinyltransferase] S-succinyldihydrolipoyllysine + Thiamin diphosphate (R03316, EC 1.2.4.2). Catalysed by 2-oxoglutarate dehydrogenase E1 component: sucA. Alternatively: 2-Oxoglutarate + Enzyme N6-(lipoyl)lysine <=> [Dihydrolipoyllysine-residue succinyltransferase] S-succinyldihydrolipoyllysine + CO2 (R01700, EC 1.2.4.2). Catalysed by 2-oxoglutarate dehydrogenase E1 component: sucA.
5) [Dihydrolipoyllysine-residue succinyltransferase] S-succinyldihydrolipoyllysine => Succinyl-CoA + Enzyme N6-(dihydrolipoyl)lysine. Succinyl-CoA + Enzyme N6-(dihydrolipoyl)lysine <=> CoA + [Dihydrolipoyllysine-residue succinyltransferase] S-succinyldihydrolipoyllysine (R02570, EC 2.3.1.61). Catalysed by 2-oxoglutarate dehydrogenase E2 component (dihydrolipoamide succinyltransferase): sucB (BRADO0407).
6) Enzyme N6-(dihydrolipoyl)lysine => Enzyme N6-(lipoyl)lysine. Enzyme N6-(dihydrolipoyl)lysine + NAD+ <=> Enzyme N6-(lipoyl)lysine + NADH + H+ (R07618, EC 1.8.1.4). Catalysed by dihydrolipoyl dehydrogenase: lpd (BRADO0409), lpD (BRADO4083).
  Alternative to steps 4-5: 2-Oxoglutarate <=> Succinyl-CoA. 2 Reduced ferredoxin + Succinyl-CoA + CO2 + 2 H+ <=> 2 Oxidized ferredoxin + 2-Oxoglutarate + CoA (R01197, EC 1.2.7.11, 1.2.7.3). Catalysed by 2-oxoglutarate/2-oxoacid ferredoxin oxidoreductase subunit alpha: BRADO5801; 2-oxoglutarate/2-oxoacid ferredoxin oxidoreductase subunit beta: BRADO5802.
7) Succinyl-CoA <=> Succinate. ATP + Succinate + CoA <=> ADP + Orthophosphate + Succinyl-CoA (R00405, EC 6.2.1.5). Catalysed by succinyl-CoA synthetase alpha subunit: sucD (BRADO0405); succinyl-CoA synthetase beta subunit: sucC (BRADO0404). Alternatively: Succinyl-CoA + Acetate <=> Acetyl-CoA + Succinate (R10343, EC 2.8.3.18). Catalysed by succinyl-CoA:acetate CoA-transferase: BRADO2714.
8) Succinate <=> Fumarate. Quinone + Succinate <=> Hydroquinone + Fumarate (R02164, EC 1.3.5.1). Catalysed by succinate dehydrogenase flavoprotein subunit: sdhA (BRADO0234); succinate dehydrogenase iron-sulfur subunit: sdhB (BRADO0235); succinate dehydrogenase cytochrome b subunit: sdhC (BRADO0232); succinate dehydrogenase membrane anchor subunit: sdhD (BRADO0233).
9) Fumarate <=> (S)-Malate. (S)-Malate <=> Fumarate + H2O (R01082, EC 4.2.1.2). Catalysed by fumarate hydratase, class I: fumA (BRADO5016); fumarate hydratase, class II: fumC (BRADO5584).
10) (S)-Malate <=> Oxaloacetate. (S)-Malate + NAD+ <=> Oxaloacetate + NADH + H+ (R00342, EC 1.1.1.37). Catalysed by malate dehydrogenase: mdh (BRADO0403).

## Reaction sequence 5
1) Acetyl-CoA + Oxaloacetate <=> Citrate. Reaction R00351 (BRADO0613, BRADO0614, gltA), as in step 1 of reaction sequence 4.
2) Citrate => cis-Aconitate. Reaction R01325 (acnA), as in step 2 of reaction sequence 4.
3) cis-Aconitate => Isocitrate. Reaction R01900 (acnA), as in step 2 of reaction sequence 4.
4) Isocitrate => Glyoxylate. Isocitrate <=> Succinate + Glyoxylate (R00479, EC 4.1.3.1). Catalysed by isocitrate/methylisocitrate lyase: aceA (BRADO3748).
5) Acetyl-CoA + Glyoxylate <=> (S)-Malate. (S)-Malate + CoA <=> Acetyl-CoA + H2O + Glyoxylate (R00472, EC 2.3.3.9). Catalysed by malate synthase: glcB (BRADO1059).
6) (S)-Malate <=> Oxaloacetate. Reaction R00342 (mdh), as in step 10 of reaction sequence 4.

## Reaction sequence 6
1) Glycine + Lipoylprotein <=> [Protein]-S8-aminomethyldihydrolipoyllysine + CO2 (R03425, EC 1.4.4.2). Catalysed by glycine cleavage system P protein (glycine dehydrogenase): gcvP (BRADO4984).
2) [Protein]-S8-aminomethyldihydrolipoyllysine + Tetrahydrofolate <=> Dihydrolipoylprotein + 5,10-Methylenetetrahydrofolate + Ammonia (R04125, EC 2.1.2.10). Catalysed by glycine cleavage system T protein (aminomethyltransferase): gcvT (BRADO4982).
3) Dihydrolipoylprotein => Lipoylprotein. Dihydrolipoylprotein + NAD+ <=> Lipoylprotein + NADH + H+ (R03815, EC 1.8.1.4). Catalysed by dihydrolipoyl dehydrogenase: lpd, lpD.
4) From the substrate of step 2: Glycine + Tetrahydrofolate => Ammonia + 5,10-Methylenetetrahydrofolate. Glycine + Tetrahydrofolate + NAD+ <=> 5,10-Methylenetetrahydrofolate + Ammonia + CO2 + NADH + H+ (R01221, EC 1.4.1.27). Catalysed by glycine cleavage system P protein (glycine dehydrogenase): gcvP; dihydrolipoyl dehydrogenase: lpd, lpD; glycine cleavage system T protein (aminomethyltransferase): gcvT; glycine cleavage system H protein: gcvH (BRADO4983).

## Reaction sequence 7
1) 3-Phospho-D-glycerate => 3-Phosphonooxypyruvate. 3-Phospho-D-glycerate + NAD+ <=> 3-Phosphonooxypyruvate + NADH + H+ (R01513, EC 1.1.1.95). Catalysed by D-3-phosphoglycerate dehydrogenase / 2-oxoglutarate reductase: serA (BRADO1760), BRADO2535, BRADO3813, BRADO3860, BRADO4794, BRADO4922, serA (BRADO5948).
2) 3-Phosphonooxypyruvate => O-Phospho-L-serine. O-Phospho-L-serine + 2-Oxoglutarate <=> 3-Phosphonooxypyruvate + L-Glutamate (R04173, EC 2.6.1.52). Catalysed by phosphoserine aminotransferase: serC (BRADO5949).
3) O-Phospho-L-serine => L-Serine. O-Phospho-L-serine + H2O <=> L-Serine + Orthophosphate (R00582, EC 3.1.3.3). Catalysed by phosphoserine phosphatase: serB (BRADO5568).

## Reaction sequence 8
1) Propanoyl-CoA => (S)-Methylmalonyl-CoA. ATP + Propanoyl-CoA + HCO3- <=> ADP + Orthophosphate + (S)-Methylmalonyl-CoA (R01859, EC 6.4.1.3). Catalysed by propionyl-CoA carboxylase alpha subunit: BRADO3249; propionyl-CoA carboxylase beta subunit: BRADO4331.
2) (S)-Methylmalonyl-CoA => (R)-Methylmalonyl-CoA. (R)-Methylmalonyl-CoA <=> (S)-Methylmalonyl-CoA (R02765, EC 5.1.99.1). Catalysed by methylmalonyl-CoA/ethylmalonyl-CoA epimerase: Putative glyoxalase I family protein (BRADO4168).
3) (R)-Methylmalonyl-CoA <=> Succinyl-CoA (R00833, EC 5.4.99.2). Catalysed by methylmalonyl-CoA mutase: mutB (BRADO2679), mutA (BRADO2682).

## Reaction sequence 9
1) L-Serine => O-Acetyl-L-serine. L-Serine + Acetyl-CoA <=> O-Acetyl-L-serine + CoA (R00586, EC 2.3.1.30). Catalysed by serine O-acetyltransferase: BRADO2093, BRADO2940, srpH (BRADO4275), cysE (BRADO5389).
2) O-Acetyl-L-serine + Hydrogen sulfide => L-Cysteine. O-Acetyl-L-serine + Hydrogen sulfide <=> L-Cysteine + Acetate (R00897, EC 2.5.1.47). Catalysed by cysteine synthase: cysB (BRADO3909), cysK (BRADO3987).

## Reaction sequence 10
1) (S)-Malate <=> Pyruvate + CO2. (S)-Malate + NADP+ <=> Pyruvate + CO2 + NADPH + H+ (R00216, EC 1.1.1.40). Catalysed by malate dehydrogenase (oxaloacetate-decarboxylating)(NADP+): BRADO3367, BRADO5322.
2) Pyruvate => Phosphoenolpyruvate. ATP + Pyruvate + Orthophosphate <=> AMP + Phosphoenolpyruvate + Diphosphate (R00206, EC 2.7.9.1). Catalysed by pyruvate, orthophosphate dikinase: ppdK (BRADO2034), BRADO6353.

## Reaction sequence 11 (genes listed for only part of it)
1) Acetyl-CoA <=> Pyruvate. 2 Reduced ferredoxin + Acetyl-CoA + CO2 + 2 H+ <=> 2 Oxidized ferredoxin + Pyruvate + CoA (R01196, EC 1.2.7.11). Catalysed by 2-oxoglutarate/2-oxoacid ferredoxin oxidoreductase subunit alpha: BRADO5801; 2-oxoglutarate/2-oxoacid ferredoxin oxidoreductase subunit beta: BRADO5802.
2) Pyruvate => Phosphoenolpyruvate. ATP + Pyruvate + H2O <=> AMP + Phosphoenolpyruvate + Orthophosphate (R00199, EC 2.7.9.2). Catalysed by pyruvate, water dikinase: pps (BRADO1573). Alternatively: Reaction R00206 (ppdK, BRADO6353), as in step 2 of reaction sequence 10.
3) Phosphoenolpyruvate => Oxaloacetate. Orthophosphate + Oxaloacetate <=> H2O + Phosphoenolpyruvate + CO2 (R00345, EC 4.1.1.31). Catalysed by phosphoenolpyruvate carboxylase: ppc (BRADO2580).
4) Oxaloacetate <=> (S)-Malate. Reaction R00342 (mdh), as in step 10 of reaction sequence 4.
5) (S)-Malate <=> Fumarate. Reaction R01082 (fumA, fumC), as in step 9 of reaction sequence 4.
6) Fumarate <=> Succinate. Reaction R02164 (sdhA, sdhB, sdhC, sdhD), as in step 8 of reaction sequence 4.
7) Succinate <=> Succinyl-CoA. Reaction R00405 (sucD, sucC), as in step 7 of reaction sequence 4.
8) Succinyl-CoA <=> 2-Oxoglutarate. Reaction R01197 (BRADO5801, BRADO5802), as in the alternative to steps 4-5 of reaction sequence 4.
9) 2-Oxoglutarate <=> Isocitrate. Reaction R00267 (icd), as in step 3 of reaction sequence 4.
10) Isocitrate => cis-Aconitate. Reaction R01900 (acnA), as in step 2 of reaction sequence 4.
11) cis-Aconitate => Citrate. Reaction R01325 (acnA), as in step 2 of reaction sequence 4.
12) Citrate => (3S)-Citryl-CoA. Reaction R01322. No gene is listed for this step.
13) (3S)-Citryl-CoA => Oxaloacetate + Acetyl-CoA. Reaction R00354. No gene is listed for this step.

## Reaction sequence 12 (genes listed for only part of it)
1) D-Ribulose 1,5-bisphosphate => 2-Phosphoglycolate + 3-Phospho-D-glycerate. D-Ribulose 1,5-bisphosphate + Oxygen <=> 3-Phospho-D-glycerate + 2-Phosphoglycolate (R03140, EC 4.1.1.39). Catalysed by ribulose-bisphosphate carboxylase large chain: cbbL; ribulose-bisphosphate carboxylase small chain: cbbS.
2) 2-Phosphoglycolate => Glycolate. Reaction R01334. No gene is listed for this step.
3) Glycolate + Oxygen => Glyoxylate + Hydrogen peroxide. Reaction R00475. No gene is listed for this step.
4) Hydrogen peroxide => Oxygen. 2 Hydrogen peroxide <=> Oxygen + 2 H2O (R00009, EC 1.11.1.6). Catalysed by catalase: BRADO1380.
5) From the product of step 3: Glyoxylate + L-Glutamate => 2-Oxoglutarate + Glycine. Glycine + 2-Oxoglutarate <=> Glyoxylate + L-Glutamate (R00372, EC 2.6.1.44). Catalysed by alanine-glyoxylate transaminase / serine-glyoxylate transaminase / serine-pyruvate transaminase: BRADO5277, BRADO5278, Putative Aminotransferase (BRADO6985).
  Alternative to step 5: Glyoxylate => Glycine. L-Alanine + Glyoxylate <=> Pyruvate + Glycine (R00369, EC 2.6.1.44). Catalysed by alanine-glyoxylate transaminase / serine-glyoxylate transaminase / serine-pyruvate transaminase: BRADO5277, BRADO5278, Putative Aminotransferase.
6) Glycine => L-Serine. 5,10-Methylenetetrahydrofolate + Glycine + H2O <=> Tetrahydrofolate + L-Serine (R00945, EC 2.1.2.1). Catalysed by glycine hydroxymethyltransferase: glyA (BRADO4430).
7) L-Serine + Glyoxylate <=> Hydroxypyruvate + Glycine (R00588, EC 2.6.1.45). Catalysed by alanine-glyoxylate transaminase / serine-glyoxylate transaminase / serine-pyruvate transaminase: BRADO5277, BRADO5278, Putative Aminotransferase.
8) Hydroxypyruvate => D-Glycerate. Reaction R01388 or R01392. No gene is listed for this step.
9) D-Glycerate => 3-Phospho-D-glycerate. Reaction R01514. No gene is listed for this step.
10) From the product of step 7: Glycine => Ammonia. Reaction R01221 (gcvP, lpd, lpD, gcvT, gcvH), as in step 4 of reaction sequence 6.

## Reaction sequence 13 (genes listed for only part of it)
1) D-Gluconic acid => 2-Dehydro-3-deoxy-D-gluconate. Reaction R01538. No gene is listed for this step.
2) 2-Dehydro-3-deoxy-D-gluconate => 2-Dehydro-3-deoxy-6-phospho-D-gluconate. ATP + 2-Dehydro-3-deoxy-D-gluconate <=> ADP + 2-Dehydro-3-deoxy-6-phospho-D-gluconate (R01541, EC 2.7.1.45). Catalysed by 2-dehydro-3-deoxygluconokinase: kdgK (BRADO1805).
3) 2-Dehydro-3-deoxy-6-phospho-D-gluconate <=> D-Glyceraldehyde 3-phosphate + Pyruvate (R05605, EC 4.1.2.14). Catalysed by 2-dehydro-3-deoxyphosphogluconate aldolase / (4S)-4-hydroxy-2-oxoglutarate aldolase: eda (BRADO1806).
4) D-Glyceraldehyde 3-phosphate <=> 3-Phospho-D-glyceroyl phosphate. Reaction R01061 (cbbG), as in step 3 of reaction sequence 1.
5) 3-Phospho-D-glyceroyl phosphate <=> 3-Phospho-D-glycerate. Reaction R01512 (cbbK), as in step 2 of reaction sequence 1.

## Further reactions
  Acetyl-CoA => Malonyl-CoA. ATP + Acetyl-CoA + HCO3- <=> ADP + Orthophosphate + Malonyl-CoA (R00742, EC 6.4.1.2). Catalysed by acetyl-CoA carboxylase, biotin carboxylase subunit: accC (BRADO3500); acetyl-CoA carboxylase carboxyl transferase subunit alpha: accA (BRADO0606); acetyl-CoA carboxylase carboxyl transferase subunit beta: accD (BRADO0089); acetyl-CoA carboxylase biotin carboxyl carrier protein: accB (BRADO3501).
  3-Hydroxypropionyl-CoA => Propenoyl-CoA. 3-Hydroxypropionyl-CoA <=> Propenoyl-CoA + H2O (R03045, EC 4.2.1.17). Catalysed by 3-hydroxyacyl-CoA dehydrogenase / enoyl-CoA hydratase / 3-hydroxybutyryl-CoA epimerase: BRADO6723.
  3-Methylfumaryl-CoA => (3S)-Citramalyl-CoA. 3-Methylfumaryl-CoA + H2O <=> (3S)-Citramalyl-CoA (R09282, EC 4.2.1.153). Catalysed by 3-methylfumaryl-CoA hydratase: BRADO1440.
  Crotonoyl-CoA <=> (S)-3-Hydroxybutanoyl-CoA. (S)-3-Hydroxybutanoyl-CoA <=> Crotonoyl-CoA + H2O (R03026, EC 4.2.1.17). Catalysed by 3-hydroxyacyl-CoA dehydrogenase / enoyl-CoA hydratase / 3-hydroxybutyryl-CoA epimerase: BRADO6723.
  (S)-3-Hydroxybutanoyl-CoA <=> Acetoacetyl-CoA. (S)-3-Hydroxybutanoyl-CoA + NAD+ <=> Acetoacetyl-CoA + NADH + H+ (R01975, EC 1.1.1.35). Catalysed by 3-hydroxyacyl-CoA dehydrogenase / enoyl-CoA hydratase / 3-hydroxybutyryl-CoA epimerase: BRADO6723; 3-hydroxyacyl-CoA dehydrogenase: pimF (BRADO0981).
  Acetoacetyl-CoA <=> Acetyl-CoA. 2 Acetyl-CoA <=> CoA + Acetoacetyl-CoA (R00238, EC 2.3.1.16, 2.3.1.9). Catalysed by acetyl-CoA C-acetyltransferase: phbA (BRADO0562), BRADO0929, pimB (BRADO0983), BRADO2393, BRADO2565, BRADO3110, atoB (BRADO3134), BRADO4314, BRADO6724.
  Acetoacetyl-CoA <=> (R)-3-Hydroxybutanoyl-CoA. (R)-3-Hydroxybutanoyl-CoA + NADP+ <=> Acetoacetyl-CoA + NADPH + H+ (R01977, EC 1.1.1.36). Catalysed by acetoacetyl-CoA reductase: phbB (BRADO0563).
  (2S)-Ethylmalonyl-CoA <=> (2R)-Ethylmalonyl-CoA (R09979, EC 5.1.99.1). Catalysed by methylmalonyl-CoA/ethylmalonyl-CoA epimerase: Putative glyoxalase I family protein.
  D-Glycerate => 2-Phospho-D-glycerate. D-Glycerate + ATP <=> 2-Phospho-D-glycerate + ADP (R08572, EC 2.7.1.165). Catalysed by glycerate 2-kinase: Putative hydroxypyruvate reductase (BRADO0973).
  Acetate <=> Acetyl phosphate. ATP + Acetate <=> ADP + Acetyl phosphate (R00315, EC 2.7.2.1). Catalysed by acetate kinase: tdcD (BRADO1872), ackA (BRADO6361).
  Acetate => Acetyl-CoA. ATP + Acetate + CoA <=> AMP + Diphosphate + Acetyl-CoA (R00235, EC 6.2.1.1). Catalysed by acetyl-CoA synthetase: acsA (BRADO0344), BRADO1339, BRADO3141.
  10-Formyltetrahydrofolate => 5,10-Methenyltetrahydrofolate. 5,10-Methenyltetrahydrofolate + H2O <=> 10-Formyltetrahydrofolate + H+ (R01655, EC 3.5.4.9). Catalysed by methylenetetrahydrofolate dehydrogenase (NADP+) / methenyltetrahydrofolate cyclohydrolase: folD (BRADO0277).
  5,10-Methenyltetrahydrofolate => 5,10-Methylenetetrahydrofolate. 5,10-Methylenetetrahydrofolate + NADP+ <=> 5,10-Methenyltetrahydrofolate + NADPH (R01220, EC 1.5.1.5). Catalysed by methylenetetrahydrofolate dehydrogenase (NADP+) / methenyltetrahydrofolate cyclohydrolase: folD.
  5,10-Methylenetetrahydrofolate => 5-Methyltetrahydrofolate. 5-Methyltetrahydrofolate + NAD+ <=> 5,10-Methylenetetrahydrofolate + NADH + H+ (R07168, EC 1.5.1.54). Catalysed by methylenetetrahydrofolate reductase (NADH): metF (BRADO0995).
  3-Oxopropanoate => Acetyl-CoA. 3-Oxopropanoate + CoA + NAD+ <=> Acetyl-CoA + CO2 + NADH + H+ (R00705, EC 1.2.1.18, 1.2.1.27). Catalysed by malonate-semialdehyde dehydrogenase (acetylating) / methylmalonate-semialdehyde dehydrogenase: BRADO3137.
  3-Oxopropanoate => Acetyl-CoA. 3-Oxopropanoate + CoA + NADP+ <=> Acetyl-CoA + CO2 + NADPH + H+ (R00706, EC 1.2.1.18). Catalysed by malonate-semialdehyde dehydrogenase (acetylating) / methylmalonate-semialdehyde dehydrogenase: BRADO3137.
  Oxaloacetate => Phosphoenolpyruvate. ATP + Oxaloacetate <=> ADP + Phosphoenolpyruvate + CO2 (R00341, EC 4.1.1.49). Catalysed by phosphoenolpyruvate carboxykinase (ATP): pckA (BRADO0741).
  D-Ribose 5-phosphate <=> 5-Phospho-alpha-D-ribose 1-diphosphate. ATP + D-Ribose 5-phosphate <=> AMP + 5-Phospho-alpha-D-ribose 1-diphosphate (R01049, EC 2.7.6.1). Catalysed by ribose-phosphate pyrophosphokinase: prs (BRADO6000).
  2-Oxoglutarate <=> L-Glutamate. L-Glutamate + NADP+ + H2O <=> 2-Oxoglutarate + Ammonia + NADPH + H+ (R00248, EC 1.4.1.3). Catalysed by glutamate dehydrogenase (NAD(P)+): gdh (BRADO2494).
  (Z)-But-2-ene-1,2,3-tricarboxylate <=> (2S,3R)-3-Hydroxybutane-1,2,3-tricarboxylate. (2S,3R)-3-Hydroxybutane-1,2,3-tricarboxylate <=> (Z)-But-2-ene-1,2,3-tricarboxylate + H2O (R04425, EC 4.2.1.99). Catalysed by aconitate hydratase A / 2-methylisocitrate dehydratase: acnA.
  Pyruvate => Acetyl-CoA. Pyruvate + CoA + NAD+ <=> Acetyl-CoA + CO2 + NADH + H+ (R00209, EC 1.2.1.104). Catalysed by pyruvate dehydrogenase E1 component subunit alpha: pdhA (BRADO4087); pyruvate dehydrogenase E1 component subunit beta: pdhB (BRADO4086); pyruvate dehydrogenase E1 component: BRADO2485; dihydrolipoyl dehydrogenase: lpd, lpD; pyruvate dehydrogenase E2 component (dihydrolipoyllysine-residue acetyltransferase): pdhC (BRADO4084).
  (S)-3-Hydroxybutanoyl-CoA <=> Acetoacetyl-CoA. (S)-3-Hydroxybutanoyl-CoA + NADP+ <=> Acetoacetyl-CoA + NADPH + H+ (R01976, EC 1.1.1.157). Catalysed by 3-hydroxybutyryl-CoA dehydrogenase: BRADO2315, hbdA (BRADO3444), hbdA (BRADO6490).
  2-Oxoglutarate => Succinyl-CoA. 2-Oxoglutarate + CoA + NAD+ <=> Succinyl-CoA + CO2 + NADH + H+ (R08549, EC 1.2.1.105). Catalysed by 2-oxoglutarate dehydrogenase E1 component: sucA; dihydrolipoyl dehydrogenase: lpd, lpD; 2-oxoglutarate dehydrogenase E2 component (dihydrolipoamide succinyltransferase): sucB.
  alpha-D-Glucose 6-phosphate <=> beta-D-Fructose 6-phosphate (R02740, EC 5.3.1.9). Catalysed by transaldolase / glucose-6-phosphate isomerase: BRADO5809.
  L-Serine => Ammonia + Pyruvate. L-Serine <=> Pyruvate + Ammonia (R00220, EC 4.3.1.19). Catalysed by threonine dehydratase: BRADO3559, BRADO5091, BRADO5563.
  Formate => CO2. Formate + NAD+ <=> H+ + CO2 + NADH (R00519, EC 1.17.1.9). Catalysed by formate dehydrogenase major subunit: fdsA (BRADO4977); formate dehydrogenase iron-sulfur subunit: fdsB (BRADO4976); formate dehydrogenase subunit delta: fdsD (BRADO4979); formate dehydrogenase subunit gamma: fdsG (BRADO4975).
  D-Gluconic acid => 6-Phospho-D-gluconate. ATP + D-Gluconic acid <=> ADP + 6-Phospho-D-gluconate (R01737, EC 2.7.1.12). Catalysed by gluconokinase: BRADO5812.
  Formaldehyde => Formate. S-Formylglutathione + H2O <=> Formate + Glutathione (R00527, EC 3.1.2.12). Catalysed by S-formylglutathione hydrolase: fghA (BRADO5460).
  Formaldehyde => Formate. Glutathione + Formaldehyde <=> S-(Hydroxymethyl)glutathione (R06982, EC 4.4.1.22). Catalysed by S-(hydroxymethyl)glutathione synthase: gfa (BRADO5487).
  Formaldehyde => Formate. S-(Hydroxymethyl)glutathione + NAD+ <=> S-Formylglutathione + NADH + H+ (R06983, EC 1.1.1.284). Catalysed by S-(hydroxymethyl)glutathione dehydrogenase / alcohol dehydrogenase: adh (BRADO0921), adhC (BRADO5486).
  Formamide => Formate + Ammonia. Formamide + H2O <=> Formate + Ammonia (R00524, EC 3.5.1.49). Catalysed by formamidase: fmdA (BRADO6892); formamidase: amiF (BRADO7112).
  Links beta-D-Glucose and D-Glucono-1,5-lactone. beta-D-Glucose + NAD+ <=> D-Glucono-1,5-lactone + NADH + H+ (R01520, EC 1.1.1.47). Catalysed by glucose 1-dehydrogenase: BRADO1396.
  D-Glucono-1,5-lactone => D-Gluconic acid. D-Glucono-1,5-lactone + H2O <=> D-Gluconic acid (R01519, EC 3.1.1.17). Catalysed by gluconolactonase: BRADO2487, BRADO2582, BRADO3863, BRADO4769, BRADO5762, BRADO6760.
  Links beta-D-Glucose and D-Glucono-1,5-lactone. beta-D-Glucose + NADP+ <=> D-Glucono-1,5-lactone + NADPH + H+ (R01521, EC 1.1.1.47). Catalysed by glucose 1-dehydrogenase: BRADO1396.

The pathway described above: Carbon metabolism - Bradyrhizobium sp. ORS 278
KEGG pathway bra01200
Class: Pathway map

Carbon metabolism is the most basic aspect of life. This map presents an overall view of central carbon metabolism, where the number of carbons is shown for each compound denoted by a circle, excluding a cofactor (CoA, CoM, THF, or THMPT) that is replaced by an asterisk. The map contains carbon utilization pathways of glycolysis (map00010), pentose phosphate pathway (map00030), and citrate cycle (map00020), and six known carbon fixation pathways (map00710 and map00720) as well as some pathways of methane metabolism (map00680). The six carbon fixation pathways are: (1) reductive pentose phosphate cycle (Calvin cycle) in plants and cyanobacteria that perform oxygenic photosynthesis, (2) reductive citrate cycle in photosynthetic green sulfur bacteria and some chemolithoautotrophs, (3) 3-hydroxypropionate bi-cycle in photosynthetic green nonsulfur bacteria, two variants of 4-hydroxybutyrate pathways in Crenarchaeota called (4) hydroxypropionate-hydroxybutyrate cycle and (5) dicarboxylate-hydroxybutyrate cycle, and (6) reductive acetyl-CoA pathway in methanogenic bacteria.

## Modules complete in this genome
  Serine biosynthesis, glycerate-3P => serine (M00020)
  Cysteine biosynthesis, serine => cysteine (M00021)
  Citrate cycle, first carbon oxidation, oxaloacetate => 2-oxoglutarate (M00010)
  Citrate cycle, second carbon oxidation, 2-oxoglutarate => oxaloacetate (M00011)
  Glyoxylate cycle (M00012)
  Glycolysis, core module involving three-carbon compounds (M00002)
  Pentose phosphate pathway (Pentose phosphate cycle) (M00004)
  PRPP biosynthesis, ribose-5P => PRPP (M00005)
  Pentose phosphate pathway, oxidative phase, glucose-6P => ribulose-5P (M00006)
  Glycolysis (Embden-Meyerhof pathway), glucose => pyruvate (M00001)
  Pentose phosphate pathway, non-oxidative phase, fructose-6P => ribose-5P (M00007)
  Citrate cycle (TCA cycle, Krebs cycle) (M00009)
  Propanoyl-CoA metabolism, propanoyl-CoA => succinyl-CoA (M00741)
  Glycine cleavage system (M00621)
  CAM (Crassulacean acid metabolism), dark (M00168)
  Pyruvate oxidation, pyruvate => acetyl-CoA (M00307)
  Reductive pentose phosphate cycle (Calvin cycle) (M00165)
  CAM (Crassulacean acid metabolism), light (M00169)
